One subsystem of reconC (resendislab/Modeling_Heterogeneity_Cancer_Metabolism_MICOM), a genome-scale metabolic model of Homo sapiens: 26 reactions and 1 gene.

reaction | equation | compartment | EC | gene rule | PMID
cholesterol precursor intracellular transport | cholesta-5,7-dien-3beta-ol [endoplasmic reticulum] <-> cholesta-5,7-dien-3beta-ol [cytoplasm] | several | - | - | 12770731
CO2 endoplasmic reticular transport via diffusion | carbon dioxide [cytoplasm] <-> carbon dioxide [endoplasmic reticulum] | several | - | - | -
COA transporter, endoplasmic reticulum | coenzyme A(4-) [cytoplasm] <-> coenzyme A(4-) [endoplasmic reticulum] | several | - | - | -
FADH2 transporter, endoplasmic reticulum | FADH2(2-) [cytoplasm] -> FADH2(2-) [endoplasmic reticulum] | several | - | - | -
FAD transporter, endoplasmic reticulum | FAD [endoplasmic reticulum] -> FAD [cytoplasm] | several | - | - | -
FOR transporter, endoplasmic reticulum | formate [cytoplasm] <-> formate [endoplasmic reticulum] | several | - | - | -
glucuronate endoplasmic reticular transport | D-glucuronate [cytoplasm] -> D-glucuronate [endoplasmic reticulum] | several | - | - | -
L-gulonate endoplasmic reticular export | L-gulonate [endoplasmic reticulum] -> L-gulonate [cytoplasm] | several | - | - | -
H2O endoplasmic reticulum transport | water [cytoplasm] <-> water [endoplasmic reticulum] | several | - | - | -
H transporter, endoplasmic reticulum | proton [cytoplasm] <-> proton [endoplasmic reticulum] | several | - | - | -
NADH transporter, endoplasmic reticulum | NADH(2-) [cytoplasm] -> NADH(2-) [endoplasmic reticulum] | several | - | - | -
NADPH transporter, endoplasmic reticulum | NADPH(4-) [cytoplasm] -> NADPH(4-) [endoplasmic reticulum] | several | - | - | -
NADP transporter, endoplasmic reticulum | NADP(3-) [endoplasmic reticulum] -> NADP(3-) [cytoplasm] | several | - | - | -
NAD transporter, endoplasmic reticulum | NAD(1-) [endoplasmic reticulum] -> NAD(1-) [cytoplasm] | several | - | - | -
O2  transport, endoplasmic reticulum | dioxygen [cytoplasm] <-> dioxygen [endoplasmic reticulum] | several | - | - | -
Diphosphate transporter, endoplasmic reticulum | diphosphate(3-) [cytoplasm] <-> diphosphate(3-) [endoplasmic reticulum] | several | - | - | -
Active transport | (R)-carnitine [cytoplasm] <-> (R)-carnitine [endoplasmic reticulum] | several | - | - | 10460205, 1296165, 16288981, 17466261, 2199597, 6219439, 6361812, 8353366
Facilitated diffusion | (R)-carnitine [cytoplasm] + O-linoelaidylcarnitine [endoplasmic reticulum] <-> (R)-carnitine [endoplasmic reticulum] + O-linoelaidylcarnitine [cytoplasm] | several | - | - | 14598172, 1735445, 18406340, 1988962, 2351134, 2355017, 6361812, 7892212, 8132483
Free diffusion | alpha-D-ribofuranose 5-phosphate [cytoplasm] <-> alpha-D-ribofuranose 5-phosphate [endoplasmic reticulum] | several | - | - | 7419607
Free diffusion | D-ribulose 5-phosphate(2-) [cytoplasm] <-> D-ribulose 5-phosphate(2-) [endoplasmic reticulum] | several | - | - | 16756494
Transport reaction | linoleoyl-CoA [cytoplasm] <-> linoleoyl-CoA [endoplasmic reticulum] | several | - | - | 17466261
Utilized transport | (R)-carnitine [cytoplasm] + alpha-linolenate [endoplasmic reticulum] -> (R)-carnitine [endoplasmic reticulum] + alpha-linolenate [cytoplasm] | several | - | - | 17466261
Utilized transport | gamma-linolenoyl-CoA(4-) [cytoplasm] <-> gamma-linolenoyl-CoA(4-) [endoplasmic reticulum] | several | - | - | 10049700, 10574970, 11389679, 11557028, 11564694, 12824232, 12930836, 14574404, 16288981, 911815
transport of palmitoyl coA into the enterocytes | palmitoyl-CoA(4-) [cytoplasm] <-> palmitoyl-CoA(4-) [endoplasmic reticulum] | several | - | FABP1 [HGNC:3555] | 9054409, 20522896, 19280719, 9082452, 9555061
transport of cholesterol into the cytosol | cholesterol [endoplasmic reticulum] <-> cholesterol [cytoplasm] | several | - | - | 11229876
transport of Farnesyl diphosphate into the endoplasmic reticulum | 2-trans,6-trans-farnesyl diphosphate(3-) [cytoplasm] <-> 2-trans,6-trans-farnesyl diphosphate(3-) [endoplasmic reticulum] | several | - | - | -

Subsystem: Transport, endoplasmic reticular